Pyruvate metabolism in Escherichia coli KTE24
Subsystem of AGORA2 Escherichia coli KTE24, a genome-scale metabolic model of Escherichia coli KTE24, version 2.01. It holds 33 reactions and 69 genes.

- H2O + S-(2-Hydroxyacyl)glutathione <=> 2-Hydroxy carboxylate + Reduced glutathione in the cytosol. S-(2-Hydroxyacyl)glutathione hydrolase, encoded by WP_016234893.1.
- Reduced glutathione + methylglyoxal => (R)-S-lactoylglutathionate(1-) in the cytosol. Lactoylglutathione Lyase (EC 4.4.1.5), encoded by WEG_RS16895 or WP_001237796.1.
- H2O + (R)-S-lactoylglutathionate(1-) => Reduced glutathione + H+ + D-lactate in the cytosol. Hydroxyacylglutathione Hydrolase (EC 3.1.2.6), encoded by (WP_001052730.1 or WEG_RS10735) or WP_016234893.1.
- 2 Ferricytochrome c + D-lactate => 2 Ferrocytochrome C + 2 H+ + Pyruvate in the cytosol. D-Lactate dehydrogenase irreversible (EC 1.1.2.4, 1.1.2.5), encoded by WEG_RS18095 or WEG_RS13920 or WP_000097369.1.
- 2-Oxobutanoate + H+ + Pyruvate => (S)-2-Aceto-2-hydroxybutanoate + CO2 in the cytosol. 2-aceto-2-hydroxybutanoate synthase (EC 2.2.1.6), encoded by WP_001387298.1 or WP_000168455.1.
- Propanal + Pyruvate <=> 4-Hydroxy-2-oxohexanoate in the cytosol. 4-hydroxy-2-oxohexanoate pyruvate-lyase (propanal-forming), encoded by WEG_RS11495 or WP_001013507.1.
- D-lactate + NAD+ <=> H+ + NADH + Pyruvate in the cytosol. D-Lactate Dehydrogenase (EC 1.1.1.28), encoded by (WP_000097369.1 or WEG_RS18095 or WEG_RS13920) or (WP_000097369.1 or WEG_RS13920 or WEG_RS18095).
- CoA + Pyruvate => Acetyl-CoA + Formate in the cytosol. pyruvate formate lyase (EC 2.3.1.54), encoded by (WEG_RS13620 or WEG_RS04010 or WEG_RS21855 or WEG_RS09305) or (WEG_RS21850 or WEG_RS13625 or WEG_RS09300).
- Acetaldehyde + CoA + NAD+ <=> Acetyl-CoA + H+ + NADH in the cytosol. acetaldehyde dehydrogenase (acetylating) (EC 1.2.1.10), encoded by WEG_RS19465 or WP_000044319.1 or WEG_RS07655.
- Acetyl-CoA + Carboxybiotin-carboxyl-carrier protein => Holocarboxylase (biotin covalent bound to Lys residue of apoC) + Malonyl-CoA in the cytosol. Acetyl-CoA:carbon-dioxide ligase (ADP-forming) (EC 6.4.1.2), encoded by WEG_RS22640 and WEG_RS08225.
- Acetyl-CoA + CO2 + Reduced ferredoxin <=> CoA + Oxidized ferredoxin + H+ + Pyruvate in the cytosol. Pyruvate-flavodoxin oxidoreductase (EC 1.2.7.-) (EC 1.2.7.1), encoded by WEG_RS18110.
- Acetyl-CoA + phosphate <=> Acetyl phosphate + CoA in the cytosol. phosphotransacetylase (EC 2.3.1.8), encoded by WEG_RS08330 or WP_000086732.1.
- Acetate + ATP <=> Acetyl phosphate + ADP in the cytosol. acetate kinase (EC 2.7.2.1), encoded by (WP_000095707.1 or WEG_RS08335 or WEG_RS04005) or WEG_RS04005.
- Acetyl phosphate + H2O => Acetate + H+ + phosphate in the cytosol. acylphosphatase (2) (EC 3.6.1.7), encoded by WEG_RS09625.
- Acetate + Diphosphate => Acetyl phosphate + phosphate in the cytosol. Pyrophosphate:acetate phosphotransferase, encoded by WP_000037995.1 or WEG_RS00150 or WP_000240546.1 or WP_000855404.1 or WEG_RS12305.
- Formate + H+ => CO2 + Hydrogen in the cytosol. Formate-hydrogen lyase (EC 1.2.1.2, 1.12.1.2), no gene assigned.
- D-lactate + Ubiquinone-8 => Pyruvate + Ubiquinol-8 in the cytosol. D-lactate dehydrogenase (EC 1.1.2.4), encoded by WEG_RS18095 or WEG_RS13920 or WP_000097369.1.
- (3S)-citramalyl-CoA(5-) <=> H2O + itaconyl-CoA(5-) in the cytosol. L-Citramalyl-CoA hydro-lyase, encoded by WEG_RS00820.
- Aminoacetaldehyde + H2O + NAD+ <=> Glycine + 2 H+ + NADH in the cytosol. aldehyde dehydrogenase (aminoacetaldehyde, nad[c]) (EC 1.2.1.3), encoded by WP_000153502.1 or WP_000183976.1 or WP_016234332.1.
- (R)-Acetoin <=> (S)-Acetoin in the cytosol. (R)-Acetoin racemase, encoded by WP_000816280.1 or WEG_RS02125 or WP_001572031.1 or WEG_RS02755.
- CO2 + NADH + Succinyl-CoA => 2-Oxoglutarate + CoA + NAD+ in the cytosol. 2-Oxogluterate synthase (EC 1.2.4.2, 1.8.1.4, 2.3.1.61), encoded by WEG_RS13070 or WEG_RS13075.
- D-Glyceraldehyde + H+ + NADH <=> Glycerol + NAD+ in the cytosol. alcohol dehydrogenase (glycerol) (EC 1.1.1.1), encoded by WEG_RS19465 or WEG_RS11395 or WEG_RS24275 or WP_001058802.1 or WEG_RS01565 or WEG_RS22425 or WP_000061766.1.
- H2O + (S)-lactaldehyde + NAD+ => 2 H+ + L-lactate + NADH in the cytosol. Lactaldehyde Dehydrogenase (EC 1.2.1.22), encoded by WEG_RS01575 or WEG_RS18015.
- L-lactate => Acetaldehyde + Formate in the cytosol. S lactate acetaldehyde lyase formate forming, encoded by WEG_RS23670.
- 2 Ferricytochrome c + L-lactate => 2 Ferrocytochrome C + 2 H+ + Pyruvate in the cytosol. L-Lactate dehydrogenase, irreversible, encoded by WEG_RS01485.
- L-lactate + Ubiquinone-8 => Pyruvate + Ubiquinol-8 in the cytosol. L-Lactate dehydrogenase (ubiquinone) (EC 1.1.2.3), encoded by WEG_RS01485.
- L-lactate + Menaquinone 8 => Menaquinol 8 + Pyruvate in the cytosol. L-Lactate dehydrogenase (menaquinone) (EC 1.1.2.3), encoded by WEG_RS01485.
- glycolaldehyde + H+ + NADH <=> 1,2-Ethanediol + NAD+ in the cytosol. Lactaldehyde reductase (glycolaldehyde), encoded by WEG_RS05980 or WP_001571828.1.
- L-malate + NADP+ => CO2 + NADPH + Pyruvate in the cytosol. Malic Enzyme (NADP) (EC 1.1.1.40), encoded by WP_001571750.1 or WEG_RS07610.
- glycerone + Phosphoenolpyruvate => Dihydroxyacetone phosphate + Pyruvate in the cytosol. Dihydroxyacetone phosphotransferase (EC 2.7.1.121), encoded by WEG_RS19660 or WEG_RS19660 or WEG_RS19660 or WEG_RS19655 or WEG_RS19660 or WEG_RS19650.
- Dihydroxyacetone phosphate => methylglyoxal + phosphate in the cytosol. Methylglyoxal Synthase (EC 4.2.3.3), encoded by WEG_RS09600 or WP_001295939.1.
- CO2 + H2O + Phosphoenolpyruvate => H+ + Oxaloacetate + phosphate in the cytosol. phosphoenolpyruvate carboxylase (EC 4.1.1.31), encoded by WP_016234137.1 or WEG_RS21830.
- Oxaloacetate + Diphosphate => CO2 + Phosphoenolpyruvate + phosphate in the cytosol. Pyrophosphate:oxaloacetate carboxy-lyase (transphosphorylating), encoded by WEG_RS05360 or WP_016234887.1.